A KEGG organism pathway
Organism: Dehalobacter sp. DCA (Prokaryotes > Bacteria > Clostridia > Dehalobacter)
Genes are placed on KEGG's reference pathway by orthology. The organism may not use every step.

## Reactions
  NADP+ => NADPH. Isocitrate + NADP+ <=> 2-Oxoglutarate + CO2 + NADPH + H+ (R00267, EC 1.1.1.42). Catalysed by isocitrate dehydrogenase: DHBDCA_p1040.
  Putrescine => Spermidine. S-Adenosylmethioninamine + Putrescine <=> 5'-Methylthioadenosine + Spermidine (R01920, EC 2.5.1.16). Catalysed by spermidine synthase: DHBDCA_p1993.
  Cadaverine => Aminopropylcadaverine. S-Adenosylmethioninamine + Cadaverine <=> 5'-Methylthioadenosine + Aminopropylcadaverine (R08359, EC 2.5.1.16). Catalysed by spermidine synthase: DHBDCA_p1993.

The pathway described above: Glutathione metabolism - Dehalobacter sp. DCA
KEGG pathway ded00480
Class: Metabolism > Metabolism of other amino acids
